Transport in Allomeiothermus silvanus
Subsystem of 52022.0 (lanl/friendlyNets), a genome-scale metabolic model of Allomeiothermus silvanus. It holds 91 reactions and 155 genes.
The model file names no subsystems; reactions are grouped by the subsystem or pathway that their identifiers have in BiGG, VMH, KEGG or MetaCyc, so a group may be only a fragment of its pathway.

reaction | equation | compartment | EC | gene rule | PMID
Lead (Pb+2) ABC transporter | Pb [cytosol] + H2O [cytosol] + ATP [cytosol] => Pb [extracellular space] + ADP [cytosol] + Phosphate [cytosol] + H+ [cytosol] | several | - | MBI5812853.1 or MBI5813079.1 or MBI5813042.1 or MBI5811961.1 | -
oligopeptide-transporting ATPase | L-alanylglycine [extracellular space] + H2O [cytosol] + ATP [cytosol] => L-alanylglycine [cytosol] + ADP [cytosol] + Phosphate [cytosol] + H+ [cytosol] | several | 3.6.3.23, 3.A.1.5.- | MBI5813728.1 | -
Dipeptide transport via ABC system (ala-thr) | ala-L-Thr-L [extracellular space] + H2O [cytosol] + ATP [cytosol] => ala-L-Thr-L [cytosol] + ADP [cytosol] + Phosphate [cytosol] + H+ [cytosol] | several | 3.A.1.5.- | MBI5813728.1 | -
phosphate ABC transporter permease protein | PPi [cytosol] + H+ [cytosol] => PPi [extracellular space] + H+ [extracellular space] | several | - | MBI5811480.1 | -
Dipeptide transport via ABC system (ala-glu) | ala-L-glu-L [extracellular space] + H2O [cytosol] + ATP [cytosol] => ala-L-glu-L [cytosol] + ADP [cytosol] + Phosphate [cytosol] + H+ [cytosol] | several | 3.A.1.5.- | MBI5813728.1 | -
ATP phosphohydrolase (disaccharide-importing) | TRHL [extracellular space] + H2O [cytosol] + ATP [cytosol] => TRHL [cytosol] + ADP [cytosol] + Phosphate [cytosol] + H+ [cytosol] | several | 3.6.3.18 | MBI5812577.1 | -
Cadmium-translocating P-type ATPase | Cd2+ [cytosol] + H2O [cytosol] + ATP [cytosol] => Cd2+ [extracellular space] + ADP [cytosol] + Phosphate [cytosol] + H+ [cytosol] | several | 3.6.3.3, 3.6.3.46, 3.A.3.-.- | MBI5812853.1 or MBI5813079.1 or MBI5813042.1 or MBI5811961.1 | -
cadminum transport out via antiport | H+ [extracellular space] + K+ [extracellular space] + Cd2+ [cytosol] <=> H+ [cytosol] + K+ [cytosol] + Cd2+ [extracellular space] | several | - | MBI5813074.1 | -
Cob(1)alamin transport via ABC system (periplasm) | Cbl [extracellular space] + H2O [cytosol] + ATP [cytosol] => Cbl [cytosol] + ADP [cytosol] + Phosphate [cytosol] + H+ [cytosol] | several | 3.6.3.33 | MBI5813833.1 or MBI5813834.1 | -
ATP phosphohydrolase (glycerol-3-phosphate-importing) | Glycerol-3-phosphate [extracellular space] + H2O [cytosol] + ATP [cytosol] => ADP [cytosol] + Phosphate [cytosol] + H+ [cytosol] + Glycerol-3-phosphate [cytosol] | several | 3.6.3.20, 7.6.2.j | MBI5812296.1 or MBI5813606.1 or MBI5813518.1 or MBI5811662.1 or MBI5812295.1 or MBI5813607.1 or MBI5811423.1 | -
H2Ot5 | H2O [cytosol] => H2O [extracellular space] | several | - | MBI5813944.1 | -
calcium transport in/out via proton antiporter | Ca2+ [cytosol] + H+ [extracellular space] <=> Ca2+ [extracellular space] + H+ [cytosol] | several | 2.A.19.-.- | MBI5812922.1 or MBI5812247.1 | -
NAD(P) transhydrogenase (periplasm) | NADH [cytosol] + NADP [cytosol] + 2 H+ [extracellular space] <=> NAD [cytosol] + NADPH [cytosol] + 2 H+ [cytosol] | several | 1.6.1.1 | MBI5812574.1 or MBI5812576.1 or MBI5812575.1 | -
nonpolar-amino-acid-transporting ATPase | L-Leucine [extracellular space] + H2O [cytosol] + ATP [cytosol] => L-Leucine [cytosol] + ADP [cytosol] + Phosphate [cytosol] + H+ [cytosol] | several | 3.6.3.22 | MBI5812387.1 or MBI5812386.1 or MBI5812611.1 or MBI5812962.1 or MBI5812620.1 or MBI5812389.1 or MBI5813032.1 or MBI5813031.1 or MBI5812965.1 or MBI5812622.1 or MBI5813033.1 or MBI5812963.1 or MBI5812388.1 or MBI5813030.1 or MBI5812391.1 or MBI5812964.1 or MBI5812961.1 or MBI5813034.1 | -
Branched chain amino acid:H+ symporter (Leucine) | H+ [extracellular space] + L-Leucine [extracellular space] <=> H+ [cytosol] + L-Leucine [cytosol] | several | - | MBI5812229.1 | -
oligopeptide-transporting ATPase | Cys-Gly [extracellular space] + H2O [cytosol] + ATP [cytosol] => Cys-Gly [cytosol] + ADP [cytosol] + Phosphate [cytosol] + H+ [cytosol] | several | 3.6.3.23, 3.A.1.5.- | MBI5811763.1 or MBI5812966.1 or MBI5813092.1 or MBI5812870.1 or MBI5813811.1 or MBI5813461.1 or MBI5811762.1 or MBI5812871.1 or MBI5813050.1 or MBI5813728.1 or MBI5811733.1 or MBI5811761.1 or MBI5811850.1 or MBI5813051.1 or MBI5813809.1 | -
Ammonia transport via diffusion | NH3 [extracellular space] <=> NH3 [cytosol] | several | - | MBI5812123.1 | -
nickel transport via ABC system | Ni2+ [extracellular space] + H2O [cytosol] + ATP [cytosol] => Ni2+ [cytosol] + ADP [cytosol] + Phosphate [cytosol] + H+ [cytosol] | several | 3.6.3.24, 7.2.2.i | MBI5813578.1 or MBI5813810.1 or MBI5811732.1 or MBI5813153.1 or MBI5813807.1 or MBI5813154.1 or MBI5813808.1 or MBI5812187.1 | -
potassium irreversible transport via proton symporter | K+ [extracellular space] + H+ [extracellular space] <=> K+ [cytosol] + H+ [cytosol] | several | 2.A.37.-.- | MBI5813317.1 or MBI5813316.1 | -
oligopeptide-transporting ATPase | Gly-Met [extracellular space] + H2O [cytosol] + ATP [cytosol] => Gly-Met [cytosol] + ADP [cytosol] + Phosphate [cytosol] + H+ [cytosol] | several | 3.6.3.23, 3.A.1.5.- | MBI5813728.1 | -
phosphate-transporting ATPase | Phosphate [extracellular space] + H2O [cytosol] + ATP [cytosol] => ADP [cytosol] + 2 Phosphate [cytosol] + H+ [cytosol] | several | 3.6.3.27, 3.A.1.7.-, 7.3.2.1 | MBI5811895.1 or MBI5812154.1 or MBI5811896.1 or MBI5811898.1 or MBI5811897.1 | -
cytochrome oxidase bo3 (ubiquinol-8: 2.5 protons) | 0.5 O2 [cytosol] + 2.5 H+ [cytosol] + Ubiquinol-8 [cytosol] => H2O [cytosol] + 2.5 H+ [extracellular space] + Ubiquinone-8 [cytosol] | several | - | MBI5812245.1 or MBI5812424.1 or (MBI5813602.1 and (MBI5813601.1 or MBI5811826.1)) | -
oligopeptide-transporting ATPase | ala-L-asp-L [extracellular space] + H2O [cytosol] + ATP [cytosol] => ala-L-asp-L [cytosol] + ADP [cytosol] + Phosphate [cytosol] + H+ [cytosol] | several | 3.6.3.23, 3.A.1.5.- | MBI5813728.1 | -
Branched chain amino acid:H+ symporter (Isoleucine) | L-Isoleucine [extracellular space] + H+ [extracellular space] <=> H+ [cytosol] + L-Isoleucine [cytosol] | several | - | MBI5812229.1 | -
NADH dehydrogenase (demethylmenaquinone-8 & 2.8 protons) | NADH [cytosol] + 3.8 H+ [cytosol] + 2-Demethylmenaquinone 8 [cytosol] <=> NAD [cytosol] + 2.8 H+ [extracellular space] + 2-Demethylmenaquinol 8 [cytosol] | several | 1.6.5.3 | MBI5811798.1 | -
Gly-Phe ABC transporters | Gly-Phe [extracellular space] + H2O [cytosol] + ATP [cytosol] => ADP [cytosol] + Phosphate [cytosol] + H+ [cytosol] + Gly-Phe [cytosol] | several | 3.A.1.5.- | MBI5813728.1 | -
spermidine transport via ABC system | Spermidine [extracellular space] + H2O [cytosol] + ATP [cytosol] => Spermidine [cytosol] + ADP [cytosol] + Phosphate [cytosol] + H+ [cytosol] | several | 3.6.3.31 | MBI5811356.1 or MBI5811780.1 or MBI5812679.1 or MBI5812680.1 or MBI5811355.1 or MBI5811781.1 or MBI5811354.1 or MBI5811782.1 or MBI5812681.1 or MBI5811353.1 or MBI5811779.1 or MBI5811351.1 | -
Gly-Cys ABC transporters | Gly-Cys [extracellular space] + H2O [cytosol] + ATP [cytosol] => ADP [cytosol] + Phosphate [cytosol] + H+ [cytosol] + Gly-Cys [cytosol] | several | 3.A.1.5.- | MBI5812189.1 or MBI5812188.1 or MBI5813728.1 | -
putrescine transport via ABC system | Putrescine [extracellular space] + H2O [cytosol] + ATP [cytosol] => Putrescine [cytosol] + ADP [cytosol] + Phosphate [cytosol] + H+ [cytosol] | several | 3.6.3.31 | MBI5811356.1 or MBI5811780.1 or MBI5812679.1 or MBI5812680.1 or MBI5811355.1 or MBI5811781.1 or MBI5811354.1 or MBI5811782.1 or MBI5812681.1 or MBI5811353.1 or MBI5811779.1 or MBI5811351.1 | -
NADH dehydrogenase (ubiquinone-8 & 3.5 protons) | NADH [cytosol] + 4.5 H+ [cytosol] + Ubiquinone-8 [cytosol] <=> NAD [cytosol] + 3.5 H+ [extracellular space] + Ubiquinol-8 [cytosol] | several | 1.6.5.3 | (MBI5811375.1 and MBI5811366.1 and MBI5811373.1 and MBI5811370.1 and (MBI5811376.1 or MBI5811315.1) and MBI5811317.1 and MBI5811374.1 and MBI5811368.1 and MBI5811367.1 and (MBI5813760.1 or MBI5812423.1) and MBI5811369.1 and (MBI5811377.1 or MBI5811316.1) and MBI5811371.1) or MBI5811798.1 | -
oligopeptide-transporting ATPase | Gly-Gln [extracellular space] + H2O [cytosol] + ATP [cytosol] => ADP [cytosol] + Phosphate [cytosol] + H+ [cytosol] + Gly-Gln [cytosol] | several | 3.6.3.23, 3.A.1.5.- | MBI5813728.1 | -
ATP phosphohydrolase (disaccharide-importing) | Amylotriose [extracellular space] + H2O [cytosol] + ATP [cytosol] => Amylotriose [cytosol] + ADP [cytosol] + Phosphate [cytosol] + H+ [cytosol] | several | 3.6.3.18 | MBI5812708.1 | -
Heme transport via ABC system | Heme [extracellular space] + H2O [cytosol] + ATP [cytosol] => ADP [cytosol] + Phosphate [cytosol] + Heme [cytosol] + H+ [cytosol] | several | - | MBI5812278.1 or MBI5812276.1 or MBI5812277.1 | -
glycine transport in via sodium symport (periplasm) | Glycine [extracellular space] + Na+ [extracellular space] <=> Na+ [cytosol] + Glycine [cytosol] | several | - | MBI5813551.1 | -
K(+)-importing ATPase | H2O [cytosol] + ATP [cytosol] + K+ [extracellular space] => ADP [cytosol] + Phosphate [cytosol] + H+ [cytosol] + K+ [cytosol] | several | 3.6.3.10, 3.6.3.12, 7.2.2.d | MBI5813280.1 or MBI5813279.1 or MBI5813281.1 | -
Maltose-ABC transport | Maltose [extracellular space] + H2O [cytosol] + ATP [cytosol] => ADP [cytosol] + Phosphate [cytosol] + H+ [cytosol] + Maltose [cytosol] | several | 3.6.3.18, 3.6.3.19, 3.A.1.1.- | MBI5811875.1 or MBI5812579.1 or MBI5812137.1 or MBI5812708.1 or MBI5812577.1 or MBI5811302.1 or MBI5813689.1 or MBI5813434.1 or MBI5813190.1 or MBI5811364.1 or MBI5813608.1 or MBI5812578.1 or MBI5811303.1 or MBI5811876.1 or MBI5811663.1 or MBI5813189.1 or MBI5813609.1 or MBI5811232.1 or MBI5812698.1 or MBI5813690.1 | -
Glycine betaine transport via ABC system | BET [extracellular space] + H2O [cytosol] + ATP [cytosol] => BET [cytosol] + ADP [cytosol] + Phosphate [cytosol] + H+ [cytosol] | several | 3.A.1.12.- | MBI5812250.1 or MBI5812253.1 or MBI5812252.1 or MBI5812251.1 | -
Inorganic phosphate transporter | Phosphate [cytosol] + H+ [cytosol] => Phosphate [extracellular space] + H+ [extracellular space] | several | 2.A.20.-.- | MBI5811480.1 | -
Gly-Try ABC transporters | Gly-Tyr [extracellular space] + H2O [cytosol] + ATP [cytosol] => ADP [cytosol] + Phosphate [cytosol] + H+ [cytosol] + Gly-Tyr [cytosol] | several | 3.A.1.5.- | MBI5813728.1 | -
Proton sodium antiport | H+ [cytosol] + Na+ [extracellular space] <=> H+ [extracellular space] + Na+ [cytosol] | several | - | MBI5812833.1 or MBI5813423.1 or MBI5812833.1 or MBI5813423.1 or MBI5813127.1 | -
manganese transport in via proton symport | Mn2+ [extracellular space] + H+ [extracellular space] => Mn2+ [cytosol] + H+ [cytosol] | several | 2.A.55.-.- | MBI5813427.1 or MBI5812402.1 | -
cobalt (Co+2) transport via diffusion (extracellular to periplasm) | Co2+ [cytosol] <=> Co2+ [extracellular space] | several | - | MBI5812955.1 | -
Mercury (Hg+2) ABC transporter (periplasm) | Hg2+ [cytosol] + H2O [cytosol] + ATP [cytosol] => Hg2+ [extracellular space] + ADP [cytosol] + Phosphate [cytosol] + H+ [cytosol] | several | - | MBI5812853.1 or MBI5813079.1 or MBI5813042.1 or MBI5811961.1 | -
oligopeptide-transporting ATPase | Ala-Leu [extracellular space] + H2O [cytosol] + ATP [cytosol] => ADP [cytosol] + Phosphate [cytosol] + H+ [cytosol] + Ala-Leu [cytosol] | several | 3.6.3.23, 3.A.1.5.- | MBI5813728.1 | -
oligopeptide-transporting ATPase | gly-asp-L [extracellular space] + H2O [cytosol] + ATP [cytosol] => ADP [cytosol] + Phosphate [cytosol] + H+ [cytosol] + gly-asp-L [cytosol] | several | 3.6.3.23 | MBI5813728.1 | -
phosphate transport in/out via three Na+ symporter | Phosphate [extracellular space] + 3 Na+ [extracellular space] <=> Phosphate [cytosol] + 3 Na+ [cytosol] | several | 2.A.58.-.- | MBI5812969.1 | -
Dipeptide transport via ABC system (gly-pro-L) | gly-pro-L [extracellular space] + H2O [cytosol] + ATP [cytosol] => ADP [cytosol] + Phosphate [cytosol] + H+ [cytosol] + gly-pro-L [cytosol] | several | 3.A.1.5.- | MBI5813728.1 | -
cytochrome-c oxidase (H+/e- = 2) | 0.5 O2 [cytosol] + 6 H+ [cytosol] + 2 Cytochrome c2+ [cytosol] => H2O [cytosol] + 4 H+ [extracellular space] + 2 Cytochrome c3+ [cytosol] | several | 1.9.3.1 | MBI5811544.1 and MBI5811543.1 and MBI5811544.1 | -
maltohexaose transport via ABC system (periplasm) | Maltohexaose [extracellular space] + H2O [cytosol] + ATP [cytosol] => ADP [cytosol] + Phosphate [cytosol] + H+ [cytosol] + Maltohexaose [cytosol] | several | - | MBI5812708.1 | -
Gly-Leu ABC transporters | Gly-Leu [extracellular space] + H2O [cytosol] + ATP [cytosol] => ADP [cytosol] + Phosphate [cytosol] + H+ [cytosol] + Gly-Leu [cytosol] | several | 3.A.1.5.- | MBI5813728.1 | -
nonpolar-amino-acid-transporting ATPase | H2O [cytosol] + ATP [cytosol] + L-Isoleucine [extracellular space] => ADP [cytosol] + Phosphate [cytosol] + H+ [cytosol] + L-Isoleucine [cytosol] | several | 3.6.3.22 | MBI5812962.1 or MBI5812620.1 or MBI5812389.1 or MBI5813032.1 or MBI5813031.1 or MBI5812965.1 or MBI5812622.1 or MBI5813033.1 or MBI5812963.1 or MBI5812388.1 or MBI5813030.1 or MBI5812391.1 or MBI5812964.1 or MBI5812961.1 or MBI5813034.1 | -
Biotin ABC transporter | BIOT [extracellular space] + H2O [cytosol] + ATP [cytosol] => ADP [cytosol] + Phosphate [cytosol] + H+ [cytosol] + BIOT [cytosol] | several | - | MBI5812549.1 | -
ABC-type manganese permease complex | H2O [cytosol] + ATP [cytosol] + Mn2+ [extracellular space] => ADP [cytosol] + Phosphate [cytosol] + Mn2+ [cytosol] + H+ [cytosol] | several | 3.6.3.35, 3.A.1.15.-, 7.2.2.c | MBI5812662.1 | -
Vitamin ABC transport | Vitamin B12 [extracellular space] + H2O [cytosol] + ATP [cytosol] => Vitamin B12 [cytosol] + ADP [cytosol] + Phosphate [cytosol] + H+ [cytosol] | several | - | MBI5813834.1 or MBI5813833.1 | -
Dipeptide transport via ABC system (gly-glu) | gly-glu-L [extracellular space] + H2O [cytosol] + ATP [cytosol] => ADP [cytosol] + Phosphate [cytosol] + H+ [cytosol] + gly-glu-L [cytosol] | several | - | MBI5813728.1 | -
L-valine transport in via proton symport | L-Valine [extracellular space] + H+ [extracellular space] <=> H+ [cytosol] + L-Valine [cytosol] | several | - | MBI5812229.1 | -
oligopeptide-transporting ATPase | Ala-Gln [extracellular space] + H2O [cytosol] + ATP [cytosol] => ADP [cytosol] + Phosphate [cytosol] + H+ [cytosol] + Ala-Gln [cytosol] | several | 3.6.3.23, 3.A.1.5.- | MBI5813728.1 | -
Dipeptide transport via ABC system (met-ala) | met-L-ala-L [extracellular space] + H2O [cytosol] + ATP [cytosol] => ADP [cytosol] + Phosphate [cytosol] + H+ [cytosol] + met-L-ala-L [cytosol] | several | 3.A.1.5.- | MBI5813728.1 | -
nonpolar-amino-acid-transporting ATPase | H2O [cytosol] + ATP [cytosol] + L-Valine [extracellular space] => ADP [cytosol] + Phosphate [cytosol] + H+ [cytosol] + L-Valine [cytosol] | several | 3.6.3.22 | MBI5812962.1 or MBI5812620.1 or MBI5812389.1 or MBI5813032.1 or MBI5813031.1 or MBI5812965.1 or MBI5812622.1 or MBI5813033.1 or MBI5812963.1 or MBI5812388.1 or MBI5813030.1 or MBI5812391.1 or MBI5812964.1 or MBI5812961.1 or MBI5813034.1 | -
Dipeptide transport via ABC system (gly-asn) | gly-asn-L [extracellular space] + H2O [cytosol] + ATP [cytosol] => gly-asn-L [cytosol] + ADP [cytosol] + Phosphate [cytosol] + H+ [cytosol] | several | 3.A.1.5.- | MBI5813728.1 | -
Potassium uptake | K+ [extracellular space] <=> K+ [cytosol] | several | 1.A.1.-.- | MBI5811086.1 | -
oligopeptide-transporting ATPase | Ala-His [extracellular space] + H2O [cytosol] + ATP [cytosol] => ADP [cytosol] + Phosphate [cytosol] + H+ [cytosol] + Ala-His [cytosol] | several | 3.6.3.23, 3.A.1.5.- | MBI5813728.1 | -
thiamine transport via ABC system | Thiamin [extracellular space] + H2O [cytosol] + ATP [cytosol] => ADP [cytosol] + Phosphate [cytosol] + H+ [cytosol] + Thiamin [cytosol] | several | 7.6.2.p | MBI5813557.1 and MBI5812272.1 and MBI5813556.1 | -
Adenosylcobalamin transport via ABC system (periplasm) | Calomide [extracellular space] + H2O [cytosol] + ATP [cytosol] => ADP [cytosol] + Phosphate [cytosol] + H+ [cytosol] + Calomide [cytosol] | several | 3.6.3.33 | MBI5813833.1 or MBI5813834.1 | -
D-alanyl-D-alanine (DalaDala) transport via ABC system (periplasm) | Ala-Ala [extracellular space] + H2O [cytosol] + ATP [cytosol] => ADP [cytosol] + Phosphate [cytosol] + H+ [cytosol] + Ala-Ala [cytosol] | several | 3.6.3.23 | MBI5811763.1 or MBI5812966.1 or MBI5813092.1 or MBI5812870.1 or MBI5813811.1 or MBI5813461.1 or MBI5811762.1 or MBI5812871.1 or MBI5813050.1 or MBI5813728.1 or MBI5811733.1 or MBI5811761.1 or MBI5811850.1 or MBI5813051.1 or MBI5813809.1 | -
ATP phosphohydrolase (ferric-ion-transporting) | H2O [cytosol] + ATP [cytosol] + fe3 [extracellular space] => ADP [cytosol] + Phosphate [cytosol] + H+ [cytosol] + fe3 [cytosol] | several | 3.6.3.30, 7.2.2.e | - | -
O2 transport via diffusion | O2 [extracellular space] <=> O2 [cytosol] | several | - | - | -
CO2 transporter via diffusion | CO2 [extracellular space] <=> CO2 [cytosol] | several | - | - | -
ADNt2r | H+ [extracellular space] + Adenosine [extracellular space] => H+ [cytosol] + Adenosine [cytosol] | several | - | - | -
NMN permease (periplasm) | Nicotinamide ribonucleotide [extracellular space] => Nicotinamide ribonucleotide [cytosol] | several | - | - | -
Transport of 7,8-diaminononanoate, extracellular | 7-8-Diaminononanoate [cytosol] + H+ [cytosol] => H+ [extracellular space] + 7-8-Diaminononanoate [extracellular space] | several | - | - | -
Transport of deoxyadenosine, extracellular | H+ [extracellular space] + Deoxyadenosine [extracellular space] => H+ [cytosol] + Deoxyadenosine [cytosol] | several | - | - | -
Dephospho-CoA transporter | 2 H+ [extracellular space] + Dephospho-CoA [extracellular space] => 2 H+ [cytosol] + Dephospho-CoA [cytosol] | several | - | - | -
deoxyguanosine transport in via proton symport (periplasm) | H+ [extracellular space] + Deoxyguanosine [extracellular space] => H+ [cytosol] + Deoxyguanosine [cytosol] | several | - | - | -
riboflavin transport in via proton symport | H+ [extracellular space] + Riboflavin [extracellular space] => H+ [cytosol] + Riboflavin [cytosol] | several | - | - | -
NADP transporter | NADP [extracellular space] => NADP [cytosol] | several | - | - | -
Transport of 8-amino-7-oxononanoate, extracellular | H+ [extracellular space] + 8-Amino-7-oxononanoate [extracellular space] => H+ [cytosol] + 8-Amino-7-oxononanoate [cytosol] | several | - | - | -
folate transport via proton simport | H+ [extracellular space] + Folate [extracellular space] => H+ [cytosol] + Folate [cytosol] | several | - | - | -
1,2 diacylglycerol transport via flipping (periplasm to cytoplasm, n-C18:0) | 1,2-Diacyl-sn-glycerol dioctadecanoyl [extracellular space] => 1,2-Diacyl-sn-glycerol dioctadecanoyl [cytosol] | several | - | - | -
Chloride/proton antiport | H+ [cytosol] + 2 Cl- [extracellular space] => H+ [extracellular space] + 2 Cl- [cytosol] | several | - | - | -
TRANS-RXNBWI-115525 | H+ [cytosol] + fe3 [extracellular space] => H+ [extracellular space] + fe3 [cytosol] | several | - | - | -
Transport of Fe2+ | H+ [extracellular space] + Fe2+ [extracellular space] => H+ [cytosol] + Fe2+ [cytosol] | several | - | - | -
Copper transport via ABC system | Cu2+ [extracellular space] + H2O [cytosol] + ATP [cytosol] => Cu2+ [cytosol] + ADP [cytosol] + Phosphate [cytosol] + H+ [cytosol] | several | - | MBI5812853.1 or MBI5813079.1 or MBI5813042.1 or MBI5811961.1 | -
Copper-transporting ATPase | H2O [cytosol] + ATP [cytosol] + Cu2+ [cytosol] => ADP [cytosol] + Phosphate [cytosol] + Cu2+ [extracellular space] + H+ [cytosol] | several | 3.6.3.-, 3.6.3.4, 3.A.3.-.- | MBI5812853.1 or MBI5813079.1 or MBI5813042.1 or MBI5811961.1 | -
zinc transport via ABC system | Zn2+ [extracellular space] + H2O [cytosol] + ATP [cytosol] => Zn2+ [cytosol] + ADP [cytosol] + Phosphate [cytosol] + H+ [cytosol] | several | 3.A.1.15.-, 7.2.2.s | MBI5812662.1 or MBI5811417.1 or MBI5812661.1 | -
ZN2t4 | Zn2+ [cytosol] + H+ [extracellular space] + K+ [extracellular space] <=> Zn2+ [extracellular space] + H+ [cytosol] + K+ [cytosol] | several | - | MBI5813074.1 | -
NADH dehydrogenase (menaquinone-8 & 2 protons) | NADH [cytosol] + 3 H+ [cytosol] + Menaquinone 8 [cytosol] => NAD [cytosol] + 2 H+ [extracellular space] + Menaquinol 8 [cytosol] | several | 1.6.5.3 | MBI5811798.1 | -
cytochrome oxidase bd (menaquinol-8: 2 protons) (periplasm) | 0.5 O2 [cytosol] + 2 H+ [cytosol] + Menaquinol 8 [cytosol] => H2O [cytosol] + 2 H+ [extracellular space] + Menaquinone 8 [cytosol] | several | - | MBI5813601.1 or MBI5811826.1 or MBI5813602.1 or MBI5812245.1 or MBI5812424.1 | -
magnesium transport in/out via permease (no H+) | Mg [cytosol] <=> Mg [extracellular space] | several | 1.A.35.-.- | MBI5812955.1 | -
Mg2+-importing ATPase | H2O [cytosol] + ATP [cytosol] + Mg [extracellular space] => ADP [cytosol] + Phosphate [cytosol] + H+ [cytosol] + Mg [cytosol] | several | 3.6.3.2, 7.2.2.m | - | -
magnesium (Mg+2) transport in/out via proton antiport (periplasm) | 2 H+ [cytosol] + Mg [extracellular space] => 2 H+ [extracellular space] + Mg [cytosol] | several | - | - | -